One subsystem of Aliivibrio_sp_A37_bc81_testmultiplegenomes (TheMEMOLab/SalmonMicrobialGenomeAtlas_SMGA), a genome-scale metabolic model of an organism or community that the file does not name: 21 reactions and 22 genes.
The model file names no subsystems; reactions are grouped by the subsystem or pathway that their identifiers have in BiGG, VMH, KEGG or MetaCyc, so a group may be only a fragment of its pathway.

reaction | equation | compartment | EC | gene rule | PMID
phosphoenolpyruvate D arabinose 5 phosphate C 1 carboxyvinyltransferase phosphate hydrolysing 2 carboxy 2 oxoethyl forming | H2O + Phosphoenolpyruvate + D-Arabinose 5-phosphate → Phosphate + 3-Deoxy-D-manno-octulosonate 8-phosphate | cytosol | 2.5.1.55, 4.1.2.16 | Aliivibrio_sp._A37_bc81__testmultiplegenomes.RAST.CDS.156 | -
3 Deoxy D manno octulosonate 8 phosphate 8 phosphohydrolase | H2O + 3-Deoxy-D-manno-octulosonate 8-phosphate → Phosphate + 3-Deoxy-D-manno-2-octulosonate | cytosol | 3.1.3.45 | Aliivibrio_sp._A37_bc81__testmultiplegenomes.RAST.CDS.2445 | -
CTP 3 deoxy D manno octulosonate cytidylyltransferase | CTP + 3-Deoxy-D-manno-2-octulosonate → H+ + Diphosphate + CMP-3-deoxy-D-manno-octulosonate | cytosol | 2.7.7.38 | Aliivibrio_sp._A37_bc81__testmultiplegenomes.RAST.CDS.2927 | -
CMP 3 deoxy D manno oct 2 ulosonate lipid IVA 3 deoxy D manno oct 2 ulosonate transferase | CMP-3-deoxy-D-manno-octulosonate + 2,3,2'3'-Tetrakis(beta-hydroxymyristoyl)-D-glucosaminyl-1,6-beta-D-glucosamine 1,4'-bisphosphate ⇌ H+ + CMP + KDO-lipid IV(A) | cytosol | 2.4.99.12 | Aliivibrio_sp._A37_bc81__testmultiplegenomes.RAST.CDS.2188 | -
CMP 3 deoxy D manno oct 2 ulosonate KDO lipid IVA 3 deoxy D manno oct 2 ulosonate transferase | CMP-3-deoxy-D-manno-octulosonate + KDO-lipid IV(A) ⇌ H+ + CMP + KDO(2)-lipid IV(A) | cytosol | 2.4.99.13 | Aliivibrio_sp._A37_bc81__testmultiplegenomes.RAST.CDS.2188 | -
R05146 | KDO(2)-lipid IV(A) + Dodecanoyl-ACP (n-C12:0ACP) → ACP + KDO(2)-lipid IV(A) with laurate | cytosol | 2.3.1.-, 2.3.1.241 | Aliivibrio_sp._A37_bc81__testmultiplegenomes.RAST.CDS.3192 or Aliivibrio_sp._A37_bc81__testmultiplegenomes.RAST.CDS.2170 | -
R05075 | Myristoyl-ACP (n-C14:0ACP) + KDO(2)-lipid IV(A) with laurate → ACP + KDO(2)-lipid (A) | cytosol | 2.3.1.- | Aliivibrio_sp._A37_bc81__testmultiplegenomes.RAST.CDS.1303 | -
ATP KDO lipid IVA 3 deoxy alpha D manno oct 2 ulopyranose 4 phosphotransferase | ATP + KDO-lipid IV(A) → H+ + ADP + 4-O-Phospho-alpha-Kdo-(2->6)-lipid IVA | cytosol | 2.7.1.166 | Aliivibrio_sp._A37_bc81__testmultiplegenomes.RAST.CDS.2183 | -
D glycero beta D manno heptose 7 phosphate aldose ketose isomerase | Sedoheptulose 7-phosphate ⇌ D-Glycero-D-manno-heptose 7-phosphate | cytosol | 5.3.1.28 | Aliivibrio_sp._A37_bc81__testmultiplegenomes.RAST.CDS.1441 | -
ATP D glycero beta D manno heptose 7 phosphate 1 phosphotransferase | ATP + D-Glycero-D-manno-heptose 7-phosphate → H+ + ADP + D-Glycero-D-manno-heptose 1,7-bisphosphate | cytosol | 2.7.1.167 | Aliivibrio_sp._A37_bc81__testmultiplegenomes.RAST.CDS.1714 or Aliivibrio_sp._A37_bc81__testmultiplegenomes.RAST.CDS.1714 | -
D glycero beta D manno heptose 1 7 bisphosphate 7 phosphohydrolase | H2O + D-Glycero-D-manno-heptose 1,7-bisphosphate → Phosphate + D-Glycero-D-manno-heptose 1-phosphate | cytosol | 3.1.3.82 | Aliivibrio_sp._A37_bc81__testmultiplegenomes.RAST.CDS.55 | -
ATP D glycero beta D manno heptose 1 phosphate adenylyltransferase | ATP + D-Glycero-D-manno-heptose 1-phosphate → Diphosphate + ADP-D-glycero-D-manno-heptose | cytosol | 2.7.7.70 | Aliivibrio_sp._A37_bc81__testmultiplegenomes.RAST.CDS.1714 or Aliivibrio_sp._A37_bc81__testmultiplegenomes.RAST.CDS.1714 | -
ADP D glycero D manno heptose 6 epimerase | ADP-D-glycero-D-manno-heptose ⇌ ADP-L-glycero-D-manno-heptose | cytosol | 5.1.3.20 | Aliivibrio_sp._A37_bc81__testmultiplegenomes.RAST.CDS.2203 | -
3 Hydroxytetradecanoly acyl carrier protein UDP N acetyl glucosamine 3 O 3 hydroxytetradecanoyltransferase | H+ + UDP-N-acetyl-D-glucosamine + (R)-3-Hydroxytetradecanoyl-[acyl-carrier protein] → UDP-3-O-(3-hydroxytetradecanoyl)-N-acetylglucosamine + ACP | cytosol | 2.3.1.129 | Aliivibrio_sp._A37_bc81__testmultiplegenomes.RAST.CDS.1459 or (Aliivibrio_sp._A37_bc81__testmultiplegenomes.RAST.CDS.1237 or Aliivibrio_sp._A37_bc81__testmultiplegenomes.RAST.CDS.231 or Aliivibrio_sp._A37_bc81__testmultiplegenomes.RAST.CDS.230) | -
UDP 3 O 3R 3 hydroxymyristoyl N acetylglucosamine amidohydrolase | H2O + UDP-3-O-(3-hydroxytetradecanoyl)-N-acetylglucosamine ⇌ Acetate + UDP-3-O-(3-hydroxytetradecanoyl)-D-glucosamine | cytosol | 3.5.1.108 | Aliivibrio_sp._A37_bc81__testmultiplegenomes.RAST.CDS.1678 | -
3R 3 hydroxymyristoyl acyl carrier protein UDP 3 O 3R 3 hydroxymyristoyl alpha D glucosamine N acetyltransferase | UDP-3-O-(3-hydroxytetradecanoyl)-D-glucosamine + (R)-3-Hydroxytetradecanoyl-[acyl-carrier protein] → UDP-2,3-bis(3-hydroxytetradecanoyl)glucosamine + ACP | cytosol | 2.3.1.191 | Aliivibrio_sp._A37_bc81__testmultiplegenomes.RAST.CDS.1461 | -
UDP 2 3 bis3R 3 hydroxymyristoyl alpha D glucosamine 2 3 bis3R 3 hydroxymyristoyl beta D glucosaminyl 1 phosphate phosphohydrolase | H2O + UDP-2,3-bis(3-hydroxytetradecanoyl)glucosamine → 2 H+ + UMP + 2,3-Bis(3-hydroxytetradecanoyl)-beta-D-glucosaminyl 1-phosphate | cytosol | 3.6.1.54 | Aliivibrio_sp._A37_bc81__testmultiplegenomes.RAST.CDS.1086 | -
UDP 2 3 bis3 hydroxytetradecanoylglucosamine 2 3 bis 3 hydroxytetradecanoyl alpha D glucosaminyl 1 phosphate 2 3 bis3 hydroxytetradecanoyl glucosaminyltransferase | UDP-2,3-bis(3-hydroxytetradecanoyl)glucosamine + 2,3-Bis(3-hydroxytetradecanoyl)-beta-D-glucosaminyl 1-phosphate ⇌ UDP + Lipid A Disaccharide | cytosol | 2.4.1.182 | Aliivibrio_sp._A37_bc81__testmultiplegenomes.RAST.CDS.1458 | -
ATP 2 3 2 3 tetrakis3 hydroxytetradecanoyl D glucosaminyl beta D 1 6 glucosaminyl alpha phosphate 4 O phosphotransferase | ATP + Lipid A Disaccharide → H+ + ADP + 2,3,2'3'-Tetrakis(beta-hydroxymyristoyl)-D-glucosaminyl-1,6-beta-D-glucosamine 1,4'-bisphosphate | cytosol | 2.7.1.130 | Aliivibrio_sp._A37_bc81__testmultiplegenomes.RAST.CDS.2925 | -
D glycero alpha D manno heptose 7 phosphate aldose ketose isomerase | Sedoheptulose 7-phosphate ⇌ (5R)-5-[(1R)-1-hydroxy-2-(phosphonatooxy)ethyl]-alpha-D-lyxopyranose | cytosol | 5.3.1.28 | Aliivibrio_sp._A37_bc81__testmultiplegenomes.RAST.CDS.1441 | -
GTP D glycero alpha D manno heptose 1 phosphate guanylyltransferase | GTP + 1-O-phosphonato-D-glycero-alpha-D-manno-heptopyranose ⇌ Diphosphate + GDP-D-alpha-D-heptose | cytosol | 2.7.7.71 | Aliivibrio_sp._A37_bc81__testmultiplegenomes.RAST.CDS.2195 | -

Genes: Aliivibrio_sp._A37_bc81__testmultiplegenomes.RAST.CDS.156, Aliivibrio_sp._A37_bc81__testmultiplegenomes.RAST.CDS.2445, Aliivibrio_sp._A37_bc81__testmultiplegenomes.RAST.CDS.2927, Aliivibrio_sp._A37_bc81__testmultiplegenomes.RAST.CDS.1086, Aliivibrio_sp._A37_bc81__testmultiplegenomes.RAST.CDS.1678, Aliivibrio_sp._A37_bc81__testmultiplegenomes.RAST.CDS.1458, Aliivibrio_sp._A37_bc81__testmultiplegenomes.RAST.CDS.2925, Aliivibrio_sp._A37_bc81__testmultiplegenomes.RAST.CDS.2188, Aliivibrio_sp._A37_bc81__testmultiplegenomes.RAST.CDS.2203, Aliivibrio_sp._A37_bc81__testmultiplegenomes.RAST.CDS.1714, Aliivibrio_sp._A37_bc81__testmultiplegenomes.RAST.CDS.1441, Aliivibrio_sp._A37_bc81__testmultiplegenomes.RAST.CDS.55, Aliivibrio_sp._A37_bc81__testmultiplegenomes.RAST.CDS.1461, Aliivibrio_sp._A37_bc81__testmultiplegenomes.RAST.CDS.1459, Aliivibrio_sp._A37_bc81__testmultiplegenomes.RAST.CDS.1237, Aliivibrio_sp._A37_bc81__testmultiplegenomes.RAST.CDS.231, Aliivibrio_sp._A37_bc81__testmultiplegenomes.RAST.CDS.230, Aliivibrio_sp._A37_bc81__testmultiplegenomes.RAST.CDS.1303, Aliivibrio_sp._A37_bc81__testmultiplegenomes.RAST.CDS.3192, Aliivibrio_sp._A37_bc81__testmultiplegenomes.RAST.CDS.2170, Aliivibrio_sp._A37_bc81__testmultiplegenomes.RAST.CDS.2183, Aliivibrio_sp._A37_bc81__testmultiplegenomes.RAST.CDS.2195

Subsystem: Lipopolysaccharide biosynthesis